One subsystem of L_acidophilus_NCFM (cumbof/muODE), a genome-scale metabolic model of an organism or community that the file does not name: 63 reactions and 4 genes.

- ATP + D-Fructose → H+ + ADP + D-fructose-6-phosphate in the cytosol. ATP:D-fructose 6-phosphotransferase (EC 2.7.1.4), no gene assigned. KEGG R00760; MetaNetX MNXR106668.
- ATP + D-fructose-6-phosphate → H+ + ADP + D-fructose-1,6-bisphosphate in the cytosol. ATP:D-fructose-6-phosphate 1-phosphotransferase (EC 2.7.1.11), encoded by NC_006814_3_910. KEGG R00756; MetaNetX MNXR106666.
- D-fructose-1,6-bisphosphate ⇌ Glycerone-phosphate + Glyceraldehyde3-phosphate in the cytosol. D-fructose-1,6-bisphosphate D-glyceraldehyde-3-phosphate-lyase (glycerone-phosphate-forming) (EC 4.1.2.13), encoded by NC_006814_3_1515. KEGG R01068; MetaNetX MNXR99459.
- H+ + NADH + Glycerone-phosphate → NAD + Glycerol-3-phosphate in the cytosol. sn-Glycerol-3-phosphate:NAD+ 2-oxidoreductase (EC 1.1.1.94), encoded by NC_006814_3_647. KEGG R00842; MetaNetX MNXR99876.
- Sedoheptulose 1,7-bisphosphate ⇌ Glycerone-phosphate + D-Erythrose4-phosphate in the cytosol. Sedoheptulose 1,7-bisphosphate D-glyceraldehyde-3-phosphate-lyase (EC 4.1.2.13), encoded by NC_006814_3_1515. KEGG R01829; MetaNetX MNXR99461.
- D-fructose-1-phosphate ⇌ Glycerone-phosphate + D-Glyceraldehyde in the cytosol. D-Fructose 1-phosphate D-glyceraldehyde-3-phosphate-lyase (EC 4.1.2.13), encoded by NC_006814_3_1515. KEGG R02568; MetaNetX MNXR99460.
- 1,6-di-O-phosphonato-beta-D-fructofuranose ⇌ Glycerone-phosphate + Glyceraldehyde3-phosphate in the cytosol. beta-D-fructose-1,6-bisphosphate D-glyceraldehyde-3-phosphate-lyase (glycerone-phosphate-forming) (EC 4.1.2.13), encoded by NC_006814_3_1515.
- CTP + D-fructose-6-phosphate → H+ + CDP + D-fructose-1,6-bisphosphate in the cytosol. CTP:D-fructose-6-phosphate 1-phosphotransferase (EC 2.7.1.11), encoded by NC_006814_3_910. KEGG R00767; MetaNetX MNXR106674.
- UTP + D-fructose-6-phosphate → H+ + UDP + D-fructose-1,6-bisphosphate in the cytosol. UTP:D-fructose-6-phosphate 1-phosphotransferase (EC 2.7.1.11), encoded by NC_006814_3_910. KEGG R00769; MetaNetX MNXR106676.
- ITP + D-fructose-6-phosphate → H+ + IDP + D-fructose-1,6-bisphosphate in the cytosol. ITP:D-fructose-6-phosphate 1-phosphotransferase (EC 2.7.1.11), encoded by NC_006814_3_910. KEGG R00770; MetaNetX MNXR106677.
- D-glucose-6-phosphate ⇌ D-fructose-6-phosphate in the cytosol. D-glucose-6-phosphate aldose-ketose-isomerase (EC 5.3.1.9), encoded by NC_006814_3_716. KEGG R00771; MetaNetX MNXR106678.
- beta-D-Glucose 6-phosphate ⇌ D-fructose-6-phosphate in the cytosol. beta-D-Glucose 6-phosphate ketol-isomerase (EC 5.3.1.9), encoded by NC_006814_3_716.
- ITP + D-Fructose → H+ + IDP + D-fructose-6-phosphate in the cytosol. ITP:D-fructose 6-phosphotransferase (EC 2.7.1.1, 2.7.1.2), no gene assigned. KEGG R00876; MetaNetX MNXR106729.
- D-Fructose + dATP → H+ + D-fructose-6-phosphate + dADP in the cytosol. dATP:D-fructose 6-phosphotransferase (EC 2.7.1.1, 2.7.1.2), no gene assigned. KEGG R01140; MetaNetX MNXR106836.
- ATP + D-Mannose → H+ + ADP + D-mannose-6-phosphate in the cytosol. ATP:D-mannose 6-phosphotransferase (EC 2.7.1.1, 2.7.1.2), no gene assigned. KEGG R01326; MetaNetX MNXR95795.
- ITP + D-Mannose → H+ + IDP + D-mannose-6-phosphate in the cytosol. ITP:D-mannose 6-phosphotransferase (EC 2.7.1.1, 2.7.1.2), no gene assigned. KEGG R01327; MetaNetX MNXR105328.
- dATP + D-Mannose → H+ + D-mannose-6-phosphate + dADP in the cytosol. dATP:D-mannose 6-phosphotransferase (EC 2.7.1.1, 2.7.1.2), no gene assigned. KEGG R01330; MetaNetX MNXR105329.
- beta-D-Glucose + ATP → H+ + ADP + beta-D-Glucose 6-phosphate in the cytosol. ATP:beta-D-glucose 6-phosphotransferase (EC 2.7.1.1, 2.7.1.2), no gene assigned. KEGG R01600; MetaNetX MNXR107081.
- D-glucose-6-phosphate ⇌ beta-D-Glucose 6-phosphate in the cytosol. alpha-D-Glucose 6-phosphate ketol-isomerase (EC 5.3.1.9), encoded by NC_006814_3_716.
- ATP + Sedoheptulose7-phosphate → H+ + ADP + Sedoheptulose 1,7-bisphosphate in the cytosol. ATP:Sedoheptulose 7-phosphate 1-phosphotransferase (EC 2.7.1.11), encoded by NC_006814_3_910. KEGG R01843; MetaNetX MNXR102510.
- CTP + Sedoheptulose7-phosphate → H+ + CDP + Sedoheptulose 1,7-bisphosphate in the cytosol. CTP:Sedoheptulose 7-phosphate 1-phosphotransferase (EC 2.7.1.11), encoded by NC_006814_3_910.
- UTP + Sedoheptulose7-phosphate → H+ + UDP + Sedoheptulose 1,7-bisphosphate in the cytosol. UTP:Sedoheptulose 7-phosphate 1-phosphotransferase (EC 2.7.1.11), encoded by NC_006814_3_910.
- ITP + Sedoheptulose7-phosphate → H+ + IDP + Sedoheptulose 1,7-bisphosphate in the cytosol. ITP:Sedoheptulose 7-phosphate 1-phosphotransferase (EC 2.7.1.11), encoded by NC_006814_3_910.
- ATP + GLUM → H+ + ADP + D-Glucosamine phosphate in the cytosol. ATP:D-glucosamine 6-phosphotransferase (EC 2.7.1.1, 2.7.1.2), no gene assigned. KEGG R01961; MetaNetX MNXR100613.
- ITP + GLUM → H+ + IDP + D-Glucosamine phosphate in the cytosol. ITP:D-glucosamine 6-phosphotransferase (EC 2.7.1.1, 2.7.1.2), no gene assigned. KEGG R01964; MetaNetX MNXR105330.
- dATP + GLUM → H+ + D-Glucosamine phosphate + dADP in the cytosol. dATP:D-glucosamine 6-phosphotransferase (EC 2.7.1.1, 2.7.1.2), no gene assigned. KEGG R01965; MetaNetX MNXR105331.
- ATP + D-Hexose → ADP + D-Hexose 6-phosphate in the cytosol. ATP:D-hexose 6-phosphotransferase (EC 2.7.1.1, 2.7.1.2), no gene assigned. KEGG R02848; MetaNetX MNXR107773.
- ITP + D-Hexose → IDP + D-Hexose 6-phosphate in the cytosol. ITP:D-hexose 6-phosphotransferase (EC 2.7.1.1, 2.7.1.2), no gene assigned. KEGG R02849; MetaNetX MNXR107774.
- dATP + D-Hexose → dADP + D-Hexose 6-phosphate in the cytosol. dATP:D-hexose 6-phosphotransferase (EC 2.7.1.1, 2.7.1.2), no gene assigned. KEGG R02850; MetaNetX MNXR107775.
- ATP + Sorbitol → H+ + ADP + Sorbitol 6-phosphate in the cytosol. ATP:D-hexose 6-phosphotransferase (EC 2.7.1.1, 2.7.1.2), no gene assigned. KEGG R02865; MetaNetX MNXR107786.
- ITP + Sorbitol → H+ + IDP + Sorbitol 6-phosphate in the cytosol. ITP:D-hexose 6-phosphotransferase (EC 2.7.1.1, 2.7.1.2), no gene assigned. KEGG R02867; MetaNetX MNXR107788.
- dATP + Sorbitol → H+ + dADP + Sorbitol 6-phosphate in the cytosol. dATP:D-hexose 6-phosphotransferase (EC 2.7.1.1, 2.7.1.2), no gene assigned. KEGG R02868; MetaNetX MNXR107789.
- ATP + D-Tagatose 6-phosphate → H+ + ADP + D-Tagatose 1,6-biphosphate in the cytosol. ATP:D-tagatose-6-phosphate 1-phosphotransferase (EC 2.7.1.11), encoded by NC_006814_3_910. KEGG R03236; MetaNetX MNXR102509.
- CTP + D-Tagatose 6-phosphate → H+ + CDP + D-Tagatose 1,6-biphosphate in the cytosol. CTP:D-Tagatose 6-phosphate 1-phosphotransferase (EC 2.7.1.11), encoded by NC_006814_3_910. KEGG R03237; MetaNetX MNXR108039.
- UTP + D-Tagatose 6-phosphate → H+ + UDP + D-Tagatose 1,6-biphosphate in the cytosol. UTP:D-Tagatose 6-phosphate 1-phosphotransferase (EC 2.7.1.11), encoded by NC_006814_3_910. KEGG R03238; MetaNetX MNXR108040.
- ITP + D-Tagatose 6-phosphate → H+ + IDP + D-Tagatose 1,6-biphosphate in the cytosol. ITP:D-Tagatose 6-phosphate 1-phosphotransferase (EC 2.7.1.11), encoded by NC_006814_3_910. KEGG R03239; MetaNetX MNXR108041.
- D-Glucose [extracellular space] + H+ [extracellular space] → H+ [cytosol] + D-Glucose [cytosol]. D-glucose transport in via proton symport, no gene assigned. MetaNetX MNXR100238.
- D-Glucose + ATP → H+ + ADP + D-glucose-6-phosphate in the cytosol. ATP:D-glucose 6-phosphotransferase (EC 2.7.1.1, 2.7.1.2), no gene assigned. KEGG R00299; MetaNetX MNXR100612.
- D-Glucose + ITP → H+ + D-glucose-6-phosphate + IDP in the cytosol. ITP:D-glucose 6-phosphotransferase (EC 2.7.1.1, 2.7.1.2), no gene assigned. KEGG R00725; MetaNetX MNXR105324.
- D-Glucose + dATP → H+ + D-glucose-6-phosphate + dADP in the cytosol. dATP:D-glucose 6-phosphotransferase (EC 2.7.1.1, 2.7.1.2), no gene assigned. KEGG R01139; MetaNetX MNXR105325.
- ITP + ALPHA-D-GLUCOSE → H+ + IDP + 6-O-phosphonato-alpha-D-glucopyranose in the cytosol. ITP:D-glucose 6-phosphotransferase (EC 2.7.1.1, 2.7.1.2), no gene assigned.
- 6-O-phosphonato-alpha-D-glucopyranose ⇌ 6-O-phosphonato-beta-D-fructofuranose in the cytosol. alpha-D-Glucose 6-phosphate ketol-isomerase (EC 5.3.1.9), encoded by NC_006814_3_716.
- CTP + 6-O-phosphonato-beta-D-fructofuranose → H+ + CDP + 1,6-di-O-phosphonato-beta-D-fructofuranose in the cytosol. CTP:D-fructose-6-phosphate 1-phosphotransferase (EC 2.7.1.11), encoded by NC_006814_3_910.
- UTP + 6-O-phosphonato-beta-D-fructofuranose → H+ + UDP + 1,6-di-O-phosphonato-beta-D-fructofuranose in the cytosol. UTP:D-fructose-6-phosphate 1-phosphotransferase (EC 2.7.1.11), encoded by NC_006814_3_910.
- ITP + 6-O-phosphonato-beta-D-fructofuranose → H+ + IDP + 1,6-di-O-phosphonato-beta-D-fructofuranose in the cytosol. ITP:D-fructose-6-phosphate 1-phosphotransferase (EC 2.7.1.11), encoded by NC_006814_3_910.
- ATP + 6-O-phosphonato-beta-D-fructofuranose → H+ + ADP + 1,6-di-O-phosphonato-beta-D-fructofuranose in the cytosol. ATP:D-fructose-6-phosphate 1-phosphotransferase (EC 2.7.1.11), encoded by NC_006814_3_910.
- beta-D-Glucose + ITP → H+ + IDP + beta-D-Glucose 6-phosphate in the cytosol. ITP:D-glucose 6-phosphotransferase (EC 2.7.1.1, 2.7.1.2), no gene assigned.
- ATP + D-Fructose → H+ + ADP + 6-O-phosphonato-beta-D-fructofuranose in the cytosol. ATP:D-fructose 6-phosphotransferase (EC 2.7.1.4), no gene assigned.
- ITP + D-Fructose → H+ + IDP + 6-O-phosphonato-beta-D-fructofuranose in the cytosol. ITP:D-fructose 6-phosphotransferase (EC 2.7.1.1, 2.7.1.2), no gene assigned.
- dATP + ALPHA-D-GLUCOSE → H+ + dADP + 6-O-phosphonato-alpha-D-glucopyranose in the cytosol. dATP:D-glucose 6-phosphotransferase (EC 2.7.1.1, 2.7.1.2), no gene assigned.
- beta-D-Glucose + dATP → H+ + dADP + beta-D-Glucose 6-phosphate in the cytosol. dATP:D-glucose 6-phosphotransferase (EC 2.7.1.1, 2.7.1.2), no gene assigned.
- D-Fructose + dATP → H+ + dADP + 6-O-phosphonato-beta-D-fructofuranose in the cytosol. dATP:D-fructose 6-phosphotransferase (EC 2.7.1.1, 2.7.1.2), no gene assigned.
- ATP + ALPHA-D-MANNOSE → H+ + ADP + D-mannose-6-phosphate in the cytosol. ATP:D-mannose 6-phosphotransferase (EC 2.7.1.1, 2.7.1.2), no gene assigned.
- ATP + beta-D-Mannose → H+ + ADP + D-mannose-6-phosphate in the cytosol. ATP:D-mannose 6-phosphotransferase (EC 2.7.1.1, 2.7.1.2), no gene assigned.
- ITP + ALPHA-D-MANNOSE → H+ + IDP + D-mannose-6-phosphate in the cytosol. ITP:D-mannose 6-phosphotransferase (EC 2.7.1.1, 2.7.1.2), no gene assigned.
- ITP + beta-D-Mannose → H+ + IDP + D-mannose-6-phosphate in the cytosol. ITP:D-mannose 6-phosphotransferase (EC 2.7.1.1, 2.7.1.2), no gene assigned.
- dATP + ALPHA-D-MANNOSE → H+ + D-mannose-6-phosphate + dADP in the cytosol. dATP:D-mannose 6-phosphotransferase (EC 2.7.1.1, 2.7.1.2), no gene assigned.
- dATP + beta-D-Mannose → H+ + D-mannose-6-phosphate + dADP in the cytosol. dATP:D-mannose 6-phosphotransferase (EC 2.7.1.1, 2.7.1.2), no gene assigned.
- ATP + ALPHA-D-GLUCOSE → H+ + ADP + 6-O-phosphonato-alpha-D-glucopyranose in the cytosol. ATP:alpha-D-glucose 6-phosphotransferase (EC 2.7.1.1, 2.7.1.2), no gene assigned.
- ATP + beta-D-Glucosamine → H+ + ADP + D-Glucosamine phosphate in the cytosol. ATP:D-glucosamine 6-phosphotransferase (EC 2.7.1.1, 2.7.1.2), no gene assigned.
- ITP + beta-D-Glucosamine → H+ + IDP + D-Glucosamine phosphate in the cytosol. ITP:D-glucosamine 6-phosphotransferase (EC 2.7.1.1, 2.7.1.2), no gene assigned.
- dATP + beta-D-Glucosamine → H+ + D-Glucosamine phosphate + dADP in the cytosol. dATP:D-glucosamine 6-phosphotransferase (EC 2.7.1.1, 2.7.1.2), no gene assigned.
- ATP + FRUCTOSE → H+ + ADP + 6-O-phosphonato-beta-D-fructofuranose in the cytosol. ATP:D-fructose 6-phosphotransferase (EC 2.7.1.4), no gene assigned.

Subsystem: 1,3-propanediol biosynthesis (engineered)